A KEGG organism pathway
Organism: Lactiplantibacillus argentoratensis (Prokaryotes > Bacteria > Bacilli > Lactiplantibacillus)
Genes are placed on KEGG's reference pathway by orthology. The organism may not use every step.

## Reaction sequence 1
1) L-Glutamate => N-Acetyl-L-glutamate. Acetyl-CoA + L-Glutamate <=> CoA + N-Acetyl-L-glutamate (R00259, EC 2.3.1.1). Catalysed by glutamate N-acetyltransferase / amino-acid N-acetyltransferase: argJ (LPA65_02240).
2) N-Acetyl-L-glutamate => N-Acetyl-L-glutamate 5-phosphate. ATP + N-Acetyl-L-glutamate <=> ADP + N-Acetyl-L-glutamate 5-phosphate (R02649, EC 2.7.2.8). Catalysed by acetylglutamate kinase: argB (LPA65_02245).
3) N-Acetyl-L-glutamate 5-phosphate => N-Acetyl-L-glutamate 5-semialdehyde. N-Acetyl-L-glutamate 5-semialdehyde + Orthophosphate + NADP+ <=> N-Acetyl-L-glutamate 5-phosphate + NADPH + H+ (R03443, EC 1.2.1.38). Catalysed by N-acetyl-gamma-glutamyl-phosphate reductase: LPA65_02235.
4) N-Acetyl-L-glutamate 5-semialdehyde => N-Acetylornithine. N-Acetylornithine + 2-Oxoglutarate <=> N-Acetyl-L-glutamate 5-semialdehyde + L-Glutamate (R02283, EC 2.6.1.11). Catalysed by acetylornithine/N-succinyldiaminopimelate aminotransferase: LPA65_02250.
5) N-Acetylornithine => L-Ornithine. N-Acetylornithine + L-Glutamate <=> L-Ornithine + N-Acetyl-L-glutamate (R02282, EC 2.3.1.35). Catalysed by glutamate N-acetyltransferase / amino-acid N-acetyltransferase: argJ.

## Further reactions
  Pyruvate => (S)-2-Acetolactate. (S)-2-Acetolactate + CO2 <=> 2 Pyruvate (R00226, EC 2.2.1.6). Catalysed by acetolactate synthase I/II/III large subunit: alsS (LPA65_04040).
  3-Methyl-2-oxobutanoic acid <=> L-Valine. L-Valine + 2-Oxoglutarate <=> 3-Methyl-2-oxobutanoic acid + L-Glutamate (R01214, EC 2.6.1.42). Catalysed by branched-chain amino acid aminotransferase: LPA65_09725, LPA65_15890.
  2-Oxobutanoate => (S)-2-Aceto-2-hydroxybutanoate. Pyruvate + 2-Oxobutanoate <=> (S)-2-Aceto-2-hydroxybutanoate + CO2 (R08648, EC 2.2.1.6). Catalysed by acetolactate synthase I/II/III large subunit: alsS.
  (S)-3-Methyl-2-oxopentanoic acid <=> L-Isoleucine. L-Isoleucine + 2-Oxoglutarate <=> (S)-3-Methyl-2-oxopentanoic acid + L-Glutamate (R02199, EC 2.6.1.42). Catalysed by branched-chain amino acid aminotransferase: LPA65_09725, LPA65_15890.
  L-Aspartate => 4-Phospho-L-aspartate. ATP + L-Aspartate <=> ADP + 4-Phospho-L-aspartate (R00480, EC 2.7.2.4). Catalysed by aspartate kinase: dapG (LPA65_03935), LPA65_09370.
  4-Phospho-L-aspartate => L-Aspartate 4-semialdehyde. L-Aspartate 4-semialdehyde + Orthophosphate + NADP+ <=> 4-Phospho-L-aspartate + NADPH + H+ (R02291, EC 1.2.1.11). Catalysed by aspartate-semialdehyde dehydrogenase: LPA65_11215.
  2-Oxoglutarate => Succinyl-CoA. 2-Oxoglutarate + CoA + NAD+ <=> Succinyl-CoA + CO2 + NADH + H+ (R08549, EC 1.2.1.105). Catalysed by dihydrolipoyl dehydrogenase: lpdA (LPA65_08585).
  2-Oxoadipate => Glutaryl-CoA. 2-Oxoadipate + CoA + NAD+ <=> Glutaryl-CoA + CO2 + NADH + H+ (R01933, EC 1.2.1.-). Catalysed by dihydrolipoyl dehydrogenase: lpdA.
  2-Oxoadipate <=> L-2-Aminoadipate. L-2-Aminoadipate + 2-Oxoglutarate <=> 2-Oxoadipate + L-Glutamate (R01939, EC 2.6.1.39). Catalysed by 2-aminoadipate transaminase: LPA65_13775.
  Pyruvate => Acetyl-CoA. Pyruvate + CoA + NAD+ <=> Acetyl-CoA + CO2 + NADH + H+ (R00209, EC 1.2.1.104). Catalysed by pyruvate dehydrogenase E1 component subunit alpha: pdhA (LPA65_08600); pyruvate dehydrogenase E1 component subunit beta: LPA65_08595; dihydrolipoyl dehydrogenase: lpdA; pyruvate dehydrogenase E2 component (dihydrolipoyllysine-residue acetyltransferase): LPA65_08590.
  (S)-2-Acetolactate => (R)-Acetoin. (S)-2-Acetolactate <=> (R)-Acetoin + CO2 (R02948, EC 4.1.1.5). Catalysed by acetolactate decarboxylase: budA (LPA65_08045).
  3-Methyl-2-oxobutanoic acid => 2-Methylpropanoyl-CoA. 3-Methyl-2-oxobutanoic acid + CoA + NAD+ <=> 2-Methylpropanoyl-CoA + CO2 + NADH + H+ (R01210, EC 1.2.1.25). Catalysed by dihydrolipoyl dehydrogenase: lpdA.
  2-Oxobutanoate <=> (S)-2-Aminobutanoate. (S)-2-Aminobutanoate + 2-Oxoglutarate <=> 2-Oxobutanoate + L-Glutamate (R10991, EC 2.6.1.42). Catalysed by branched-chain amino acid aminotransferase: LPA65_09725, LPA65_15890.
  (S)-3-Methyl-2-oxopentanoic acid => (S)-2-Methylbutanoyl-CoA. (S)-3-Methyl-2-oxopentanoic acid + CoA + NAD+ <=> (S)-2-Methylbutanoyl-CoA + CO2 + NADH + H+ (R03171, EC 1.2.1.25). Catalysed by dihydrolipoyl dehydrogenase: lpdA.
  4-Methyl-2-oxopentanoate <=> L-Leucine. L-Leucine + 2-Oxoglutarate <=> 4-Methyl-2-oxopentanoate + L-Glutamate (R01090, EC 2.6.1.42). Catalysed by branched-chain amino acid aminotransferase: LPA65_09725, LPA65_15890.
  4-Methyl-2-oxopentanoate => 3-Methylbutanoyl-CoA. 4-Methyl-2-oxopentanoate + CoA + NAD+ <=> 3-Methylbutanoyl-CoA + CO2 + NADH + H+ (R01651, EC 1.2.1.25). Catalysed by dihydrolipoyl dehydrogenase: lpdA.
  L-Alanine <=> Pyruvate. L-Alanine + Glyoxylate <=> Pyruvate + Glycine (R00369, EC 2.6.1.-). Catalysed by 2-aminoadipate transaminase: LPA65_13775.
  Links 2-Oxo-5-methylthiopentanoic acid and Homomethionine. 2-Oxo-5-methylthiopentanoic acid + L-Amino acid <=> Homomethionine + 2-Oxo acid (R08622, EC 2.6.1.-). Catalysed by branched-chain amino acid aminotransferase: LPA65_09725, LPA65_15890.
  Links 2-Oxo-6-methylthiohexanoic acid and Dihomomethionine. 2-Oxo-6-methylthiohexanoic acid + L-Amino acid <=> Dihomomethionine + 2-Oxo acid (R08626, EC 2.6.1.-). Catalysed by branched-chain amino acid aminotransferase: LPA65_09725, LPA65_15890.

The pathway described above: 2-Oxocarboxylic acid metabolism - Lactiplantibacillus argentoratensis
KEGG pathway larg01210
Class: Pathway map

2-Oxocarboxylic acids, also called 2-oxo acids and alpha-keto acids, are the most elementary set of metabolites that includes pyruvate (2-oxopropanoate), 2-oxobutanoate, oxaloacetate (2-oxosuccinate) and 2-oxoglutarate. This diagram illustrates the architecture of chain extension and modification reaction modules for 2-oxocarboxylic acids. The chain extension module RM001 is a tricarboxylic pathway where acetyl-CoA derived carbon is used to extend the chain length by one. The chain modification modules RM002 (including RM032) and RM033, together with a reductive amination step (RC00006 or RC00036), generate basic and branched-chain amino acids, respectively. The modification module RM030 is used in the biosynthesis of glucosinolates, a class of plant secondary metabolites, for conversion to oxime followed by addition of thio-glucose moiety. Furthermore, the chain extension from 2-oxoadipate to 2-oxosuberate is followed by coenzyme B biosynthesis in methonogenic archaea.

## Modules complete in this genome
  Ornithine biosynthesis, glutamate => ornithine (M00028)
  Pyruvate oxidation, pyruvate => acetyl-CoA (M00307)

## Related pathways
  Citrate cycle (TCA cycle); Arginine biosynthesis; Alanine, aspartate and glutamate metabolism; Glycine, serine and threonine metabolism; Cysteine and methionine metabolism; Valine, leucine and isoleucine biosynthesis; Lysine biosynthesis; Lysine degradation; Pyruvate metabolism; Propanoate metabolism; Methane metabolism
